Vitamin B6 metabolism in Bacillus mycoides AH621
Subsystem of AGORA2 Bacillus mycoides AH621, a genome-scale metabolic model of Bacillus mycoides AH621, version 2.01. It holds 11 reactions and 11 genes.

- D-Erythrose 4-phosphate + H2O + NAD+ ⇌ 4-Phospho-D-erythronate + 2 H+ + NADH in the cytosol. Erythrose 4-phosphate dehydrogenase (EC 1.2.1.72), encoded by 526972.3.102.peg.
- 4-Phospho-D-erythronate + NAD+ ⇌ H+ + NADH + 2-Oxo-3-hydroxy-4-phosphobutanoate in the cytosol. Erythronate 4-phosphate (4per) dehydrogenase (EC 1.1.1.290), encoded by 526972.3.3911_4.peg.
- L-glutamate + 2-Oxo-3-hydroxy-4-phosphobutanoate ⇌ 2-Oxoglutarate + O-Phospho-4-hydroxy-L-threonine in the cytosol. O-Phospho-4-hydroxy-L-threonine:2-oxoglutarate aminotransferase (EC 2.6.1.52), encoded by 526972.3.3912.peg.
- H2O + O-Phospho-4-hydroxy-L-threonine → 4-Hydroxy-L-threonine + phosphate in the cytosol. 4-Hydroxy-L-threonine synthase (EC 4.2.3.1), encoded by WP_002165949.1 or BCERE0007_RS09205.
- ATP + Pyridoxamine → ADP + H+ + Pyridoxamine 5-phosphate in the cytosol. Pyridoxamine Kinase (EC 2.7.1.35), encoded by BCERE0007_RS09210 or WP_002165948.1.
- H2O + O2 + Pyridoxamine 5-phosphate → Hydrogen peroxide + Ammonium + Pyridoxal 5-phosphate in the cytosol. Pyridoxamine 5-Phosphate Oxidase (EC 1.4.3.5), encoded by BCERE0007_RS21615.
- Glyceraldehyde 3-phosphate + L-glutamine + D-ribulose 5-phosphate(2-) ⇌ L-glutamate + 3 H2O + H+ + phosphate + Pyridoxal 5-phosphate in the cytosol. Pyridoxal 5-phosphate synthase (EC 4.3.3.6), encoded by 526972.3.4_14.peg or 526972.3.5_13.peg.
- ATP + Pyridoxal → ADP + H+ + Pyridoxal 5-phosphate in the cytosol. Pyridoxal Kinase (EC 2.7.1.35), encoded by 526972.3.394_12.peg.
- ATP + Pyridoxine → ADP + H+ + Pyridoxine 5-phosphate in the cytosol. Pyridoxine Kinase (EC 2.7.1.35), encoded by WP_002165948.1 or BCERE0007_RS09210.
- O2 + Pyridoxine 5-phosphate → Hydrogen peroxide + Pyridoxal 5-phosphate in the cytosol. Pyridoxine 5-Phosphate Oxidase (EC 1.4.3.5), encoded by BCERE0007_RS21615.
- NAD+ + Pyridoxine 5-phosphate → H+ + NADH + Pyridoxal 5-phosphate in the cytosol. pyridoxine 5-phosphate oxidase (anaerboic (EC 1.4.3.5), no gene assigned.